One subsystem of AGORA2 Salmonella enterica subsp enterica serovar Typhimurium str 14028S, a genome-scale metabolic model of Salmonella enterica subsp enterica serovar Typhimurium str 14028S, version 2.01: 24 reactions and 26 genes.

- Maltose + maltotriose -> D-glucose + Maltotetraose in the cytosol. Amylomaltase (maltotriose) (EC 2.4.1.25), encoded by STM14_RS18630. MetaNetX MNXR94163.
- H2O + alpha-Methyl-D-glucoside <-> D-glucose + methanol in the cytosol. beta-glucosidase (methyl-alpha-D-glucoside) (EC 3.2.1.21), encoded by WP_000871560.1 or STM14_RS19940. MetaNetX MNXR94312.
- H2O + beta-Methylglucoside <-> D-glucose + methanol in the cytosol. beta-glucosidase (EC 3.2.1.21), encoded by WP_000871560.1 or STM14_RS19940. MetaNetX MNXR94313.
- 2 Sucrose <-> 1F-beta-D-Fructosylsucrose + D-glucose in the cytosol. Sucrose:sucrose 1F-beta-D-fructosyltransferase, encoded by STM14_RS05475 or WP_000191399.1.
- Maltose + Maltotetraose -> D-glucose + maltopentaose in the cytosol. Amylomaltase (maltotetraose) (EC 2.4.1.25), encoded by STM14_RS18630. MetaNetX MNXR94164.
- Maltose + maltopentaose -> D-glucose + Maltohexaose in the cytosol. Amylomaltase (maltopentaose) (EC 2.4.1.25), encoded by STM14_RS18630. MetaNetX MNXR94165.
- Maltose + Maltohexaose -> D-glucose + maltoheptaose in the cytosol. Amylomaltase (maltohexaose) (EC 2.4.1.25), encoded by STM14_RS18630. MetaNetX MNXR94166.
- maltoheptaose + phosphate <-> D-Glucose 1-phosphate + Maltohexaose in the cytosol. Maltodextrin phosphorylase (maltoheptaose) (EC 2.4.1.1), encoded by WP_000082246.1 or STM14_RS18635. MetaNetX MNXR39736.
- 3-Phospho-D-glyceroyl phosphate + D-Glucose 1-phosphate <-> 3-Phospho-D-glycerate + Alpha-D-Glucose 1,6-bisphosphate in the cytosol. 3 phospho D glyceroyl phosphate alpha D glucose 1 phosphate 6 phosphotransferase, encoded by STM14_RS21380. MetaNetX MNXR33785.
- CTP + D-Glucose 1-phosphate + H+ <-> CDPglucose + Diphosphate in the cytosol. Glucose-1-phosphate cytidylyltransferase (EC 2.7.7.33), encoded by WP_000648784.1 or STM14_RS11665. MetaNetX MNXR71287.
- maltopentaose + phosphate <-> D-Glucose 1-phosphate + Maltotetraose in the cytosol. Maltodextrin phosphorylase (maltopentaose) (EC 2.4.1.1), encoded by STM14_RS18635 or WP_000082246.1. MetaNetX MNXR83380.
- Maltohexaose + phosphate <-> D-Glucose 1-phosphate + maltopentaose in the cytosol. Maltodextrin phosphorylase (maltohexaose) (EC 2.4.1.1), encoded by WP_000082246.1 or STM14_RS18635. MetaNetX MNXR39735.
- cellobiose + H2O -> 2 D-glucose in the cytosol. 1,4-beta-D-Glucan glucohydrolase (EC 3.2.1.21), encoded by WP_000871560.1 or STM14_RS19940. MetaNetX MNXR6106.
- ATP + cellobiose -> 6-Phospho-beta-D-glucosyl-(1,4)-D-glucose + ADP + H+ in the cytosol. beta-glucoside kinase, cellobiose kinase, encoded by WP_001257342.1 or STM14_RS06545. MetaNetX MNXR26477.
- ADP alpha-D-glucoside(2-) -> ADP + Glycogen + H+ in the cytosol. glycogen synthase (ADPGlc) (EC 2.4.1.21), encoded by STM14_RS18735. MetaNetX MNXR80378.
- Glycogen + phosphate -> D-Glucose 1-phosphate in the cytosol. glycogen phosphorylase, encoded by (STM14_RS18635 or WP_000082246.1) or (WP_000993428.1 or STM14_RS18730). MetaNetX MNXR93939.
- H2O + Maltose -> 2 D-glucose in the cytosol. Alpha-Glucosidase (EC 3.2.1.20), encoded by WP_001087041.1 or STM14_RS02625. KEGG R00028; MetaNetX MNXR101350.
- H2O + Maltose 6-phosphate -> D-Glucose 6-phosphate + D-glucose in the cytosol. maltose-6-phosphate hydrolase (EC 3.2.1.122), no gene assigned. MetaNetX MNXR93691.
- D-Glucose 6-phosphate + UDPglucose -> H+ + alpha,alpha-Trehalose 6-phosphate + UDP in the cytosol. alpha,alpha-trehalose-phosphate synthase (UDP-forming) (EC 2.4.1.15), encoded by STM14_RS10550. MetaNetX MNXR69996.
- H2O + alpha,alpha-Trehalose 6-phosphate -> D-Glucose 6-phosphate + D-glucose in the cytosol. trehalose-6-phosphate hydrolase (EC 3.2.1.93), encoded by STM14_RS23345. MetaNetX MNXR93690.
- H2O + alpha,alpha-Trehalose 6-phosphate -> phosphate + Trehalose in the cytosol. trehalose-phosphatase (EC 3.1.3.12), encoded by STM14_RS10555. MetaNetX MNXR5121.
- H2O + Trehalose -> 2 D-glucose in the cytosol. Alpha, Alpha-Trehalase (EC 3.2.1.28), encoded by (STM14_RS09870 or WP_000934257.1) or STM14_RS19070. KEGG R06103; MetaNetX MNXR95163.
- Acetyl-CoA + Maltose <-> Acetyl-maltose + CoA in the cytosol. maltose O-acetyltransferase (EC 2.3.1.79), encoded by WP_001278792.1 or STM14_RS02975. MetaNetX MNXR3392.
- H2O + UDPglucose -> D-Glucose 1-phosphate + 2 H+ + UMP in the cytosol. UDPglucose Pyrophosphohydrolase (EC 3.6.1.45, 3.6.1.8, 3.6.1.9), encoded by STM14_RS03085. KEGG R00287; MetaNetX MNXR105070.

Subsystem: Starch and sucrose metabolism